AGORA2 Acinetobacter baumannii IS 235: genome-scale metabolic model of Acinetobacter baumannii IS 235 (version 2.01)
AGORA2 reconstructs the metabolism of human-associated microbes: drafts from KBase/ModelSEED refined with the DEMETER pipeline (Heinken et al. 2023, PMID 36658342).

The model has 1558 reactions, 1356 metabolites and 817 genes. Metabolites by compartment: cytosol 1076, extracellular space 140, periplasm 140.

Subsystems (reactions, genes):
- Transport, periplasmatic: 301, 0
- Glycerophospholipid metabolism: 182, 24
- Exchange/demand reaction: 154, 111
- Fatty acid synthesis: 131, 27
- Nucleotide interconversion: 56, 30
- Valine, leucine, and isoleucine metabolism: 36, 44
- Cell wall biosynthesis: 34, 20
- Lipopolysaccharide biosynthesis: 30, 11
- Arginine and proline metabolism: 27, 34
- Glycolysis/gluconeogenesis: 25, 34
- Folate metabolism: 24, 22
- Ubiquinone and other terpenoid-quinone biosynthesis: 23, 11
- Methionine and cysteine metabolism: 22, 25
- Glycine, serine, alanine, and threonine metabolism: 22, 25
- Citric acid cycle: 19, 22
- NAD metabolism: 19, 19
- Reactions with no subsystem: 19, 7
- Pyruvate metabolism: 18, 25
- Peptide metabolism: 18, 6
- Phenylalanine metabolism: 18, 25
- Histidine metabolism: 17, 22
- Pentose phosphate pathway: 16, 15
- Biotin metabolism: 15, 7
- Terpenoid backbone biosynthesis: 14, 8
- Glyoxylate and dicarboxylate metabolism: 14, 18
- Purine catabolism: 13, 13
- Vitamin B12 metabolism: 13, 7
- Thiamine metabolism: 13, 14
- Vitamin B2 metabolism: 13, 12
- Butanoate metabolism: 12, 24
- Purine synthesis: 12, 11
- Benzoate degradation: 11, 18
- Glutamate metabolism: 11, 13
- Tryptophan metabolism: 11, 21
- CoA synthesis: 11, 8
- Lysine metabolism: 10, 15
- Vitamin B6 metabolism: 10, 8
- Alanine and aspartate metabolism: 10, 19
- Tyrosine metabolism: 9, 15
- Pyrimidine synthesis: 9, 17
- Heme synthesis: 9, 8
- Propanoate metabolism: 8, 10
- Fatty acid oxidation: 8, 11
- Sulfur metabolism: 8, 11
- Pyrimidine catabolism: 8, 5
- Aminosugar metabolism: 8, 10
- Glutathione metabolism: 7, 11
- Urea cycle: 7, 9
- Drug metabolism: 6, 3
- Beta-alanine metabolism: 5, 10
- Ascorbate and aldarate metabolism: 5, 4
- Unassigned: 5, 4
- Pentose and glucuronate interconversions: 4, 7
- Fructose and mannose metabolism: 4, 4
- Naphthalene degradation: 4, 2
- Others: 4, 8
- Tetrahydrobiopterin metabolism: 3, 3
- Cholesterol metabolism: 3, 2
- Nucleotide salvage pathway: 3, 2
- Inositol phosphate metabolism: 3, 1
- Nitrogen metabolism: 3, 3
- ROS detoxification: 3, 8
- Polycyclic aromatic hydrocarbon degradation: 2, 1
- Nucleotide sugar metabolism: 2, 0
- Galactose metabolism: 2, 3
- tRNA Charging: 2, 2
- Starch and sucrose metabolism: 2, 2
- Carbon fixation pathways in prokaryotes: 1, 6
- Aminobenzoate degradation: 1, 1
- Phosphonate and phosphinate metabolism: 1, 1
- Miscellaneous: 1, 2
- Biosynthesis of siderophore group nonribosomal peptides: 1, 1
- Transport, extracellular: 1, 1
- Aminophosphonate metabolism: 1, 1
- Oxidative phosphorylation: 1, 1